729.347 (emmamglass/PATHGENN): genome-scale metabolic model of Parahaemophilus parainfluenzae
File 729.347.sbml in the GitHub repository emmamglass/PATHGENN.

The model has 999 reactions, 1066 metabolites and 683 genes. Metabolites by compartment: cytosol 1027, extracellular 39.
The model file names no subsystems; reactions are grouped by the subsystem or pathway that their identifiers have in BiGG, VMH, KEGG or MetaCyc, so a group may be only a fragment of its pathway.

Subsystems (reactions, genes):
- Reactions with no subsystem: 80, 79
- Purine metabolism: 78, 76
- Pyrimidine metabolism: 69, 47
- Exchange and demand reactions: 46, 0
- Fatty acid biosynthesis: 40, 13
- Transport: 36, 0
- Glycolysis / Gluconeogenesis: 28, 32
- Cysteine and methionine metabolism: 25, 24
- Lipopolysaccharide biosynthesis: 21, 24
- Porphyrin and chlorophyll metabolism: 20, 25
- Ubiquinone and other terpenoid-quinone biosynthesis: 20, 21
- Glycine, serine and threonine metabolism: 20, 22
- Metabolism of xenobiotics by cytochrome P450: 20, 6
- Phenylalanine, tyrosine and tryptophan biosynthesis: 18, 22
- Amino sugar and nucleotide sugar metabolism: 18, 18
- Folate biosynthesis: 17, 15
- Valine, leucine and isoleucine biosynthesis: 17, 11
- Arginine and proline metabolism: 16, 12
- Pentose phosphate pathway: 15, 19
- One carbon pool by folate: 15, 12
- Alanine, aspartate and glutamate metabolism: 14, 13
- Fructose and mannose metabolism: 14, 19
- Starch and sucrose metabolism: 13, 16
- Nicotinate and nicotinamide metabolism: 13, 16
- Vitamin B6 metabolism: 12, 8
- Methane metabolism: 12, 15
- Pantothenate and CoA biosynthesis: 12, 13
- Valine, leucine and isoleucine degradation: 11, 4
- Galactose metabolism: 11, 7
- Riboflavin metabolism: 10, 11
- Glycerophospholipid metabolism: 10, 17
- Terpenoid backbone biosynthesis: 10, 9
- Pyruvate metabolism: 9, 15
- Selenocompound metabolism: 9, 22
- Drug metabolism - other enzymes: 9, 8
- Lysine biosynthesis: 9, 13
- Thiamine metabolism: 9, 10
- Glyoxylate and dicarboxylate metabolism: 8, 17
- Tryptophan metabolism: 8, 8
- Phenylalanine metabolism: 8, 9
- Citrate cycle (TCA cycle): 7, 15
- Chloroalkane and chloroalkene degradation: 7, 4
- Biotin metabolism: 7, 10
- Propanoate metabolism: 7, 9
- Fatty acid elongation: 7, 1
- Glutathione metabolism: 6, 9
- Limonene and pinene degradation: 6, 4
- Sulfur metabolism: 6, 6
- Glucosinolate biosynthesis: 6, 1
- Pentose and glucuronate interconversions: 5, 5
- Nitrogen metabolism: 5, 9
- Glycerolipid metabolism: 5, 7
- Peptidoglycan biosynthesis: 5, 8
- Benzoate degradation: 5, 6
- Histidine metabolism: 4, 3
- Drug metabolism - cytochrome P450: 4, 6
- Inositol phosphate metabolism: 4, 3
- Streptomycin biosynthesis: 4, 4
- Chlorocyclohexane and chlorobenzene degradation: 4, 1
- Fatty Acid Degradation: 3, 3
- Aminobenzoate degradation: 3, 5
- D-Glutamine and D-glutamate metabolism: 3, 4
- Lipoic acid metabolism: 3, 2
- Nitrotoluene degradation: 3, 1
- beta-Alanine metabolism: 2, 2
- molybdenum cofactor biosynthesis: 2, 7
- D-Alanine metabolism: 2, 2
- Caprolactam degradation: 2, 3
- Naphthalene degradation: 2, 1
- Carbon fixation in photosynthetic organisms: 2, 2
- Taurine and hypotaurine metabolism: 2, 2
- Toluene degradation: 2, 1
- Cyanoamino acid metabolism: 2, 1
- Phenylpropanoid biosynthesis: 2, 2
- superpathway of cytosolic glycolysis (plants), pyruvate dehydrogenase and TCA cycle: 1, 3
- citrate lyase activation: 1, 1
- Ascorbate and aldarate metabolism: 1, 1
- superpathway of seleno-compound metabolism: 1, 2
- Styrene degradation: 1, 1
- Lysine degradation: 1, 1
- Butanoate metabolism: 1, 1
- cyanate degradation: 1, 3
- Tyrosine metabolism: 1, 1
- Retinol metabolism: 1, 1
- Sphingolipid metabolism: 1, 2
- Steroid hormone biosynthesis: 1, 2
- pyruvate fermentation to acetate and lactate I: 1, 3
- Biosynthesis of ansamycins: 1, 1
- glycerol degradation V: 1, 1
- C5-Branched dibasic acid metabolism: 1, 2
- enterobacterial common antigen biosynthesis: 1, 2
- superpathway of (Kdo)2-lipid A biosynthesis: 1, 1
- Kdo transfer to lipid IVA III (Chlamydia): 1, 3
- Glycosphingolipid biosynthesis - ganglio series: 1, 1
- unsaturated, even numbered fatty acid beta-oxidation: 1, 1
- Xylene degradation: 1, 1
- Biosynthesis of unsaturated fatty acids: 1, 1
- N-Glycan biosynthesis: 1, 1
- base-degraded thiamine salvage: 1, 1
- iron reduction and absorption: 1, 0
- thiazole biosynthesis III (eukaryotes): 1, 0
- superpathway of fatty acid biosynthesis initiation (E. coli): 1, 0
- thiazole component of thiamine diphosphate biosynthesis IV: 1, 0
- C4 photosynthetic carbon assimilation cycle, NAD-ME type: 1, 0

Biomass reaction Biomass Reaction: 0.4 Protein biosynthesis + 0.15 RNA transcription + 0.05 DNA replication + 0.05 Lipid + 0.2 Cofactor Pool + 20 H2O + 20 ATP => Biomass + 20 ADP + 20 Phosphate